Glycolysis / Gluconeogenesis in an organism or community that the file does not name
Subsystem of SRR9206339.asm1 (Gibbons-Lab/2021_microbiome_course_data), a genome-scale metabolic model of an organism or community that the file does not name. It holds 29 reactions and 36 genes.
The model file names no subsystems; reactions are grouped by the subsystem or pathway that their identifiers have in BiGG, VMH, KEGG or MetaCyc, so a group may be only a fragment of its pathway.

1. Alcohol dehydrogenase (ethanol, NADP) (ALCD2y), EC 1.1.1.1, 1.1.1.184, 1.1.1.2, 1.1.1.21, 1.1.1.71
   Ethanol + NADP+ ⇌ Acetaldehyde + H+ + NADPH  (cytosol)
   Genes: k141_2_54

2. Enolase (ENO), EC 4.2.1.11
   D-Glycerate 2-phosphate ⇌ H2O + Phosphoenolpyruvate  (cytosol)
   Genes: k141_30_39

3. Pyruvate kinase (PYK), EC 2.7.1.40
   ADP + H+ + Phosphoenolpyruvate → ATP + Pyruvate  (cytosol)
   Genes: k141_11_57 or k141_24_8

4. L-lactate dehydrogenase (LDH_L), EC 1.1.1.27
   L-Lactate + NAD+ ⇌ H+ + NADH + Pyruvate  (cytosol)
   Genes: k141_30_60

5. Pyruvate dehydrogenase (PDH), EC 1.2.1.51, 1.2.4.1, 1.8.1.4, 2.3.1.12
   CoA + NAD+ + Pyruvate → Acetyl-CoA + CO2 + NADH  (cytosol)
   Genes: k141_23_1 or k141_57_81

6. Pyruvate-ferredoxin oxidoreductase (POR_syn), EC 1.2.7.1, 1.2.7.11
   CoA + 2 Oxidized ferredoxin + Pyruvate → Acetyl-CoA + CO2 + 2 Reduced ferredoxin + H+  (cytosol)
   Genes: k141_11_28 or (k141_11_28 and k141_57_97 and k141_57_98 and k141_57_99)

7. Phosphoenolpyruvate synthase (PPS), EC 2.7.9.2
   ATP + H2O + Pyruvate → AMP + 2 H+ + Phosphoenolpyruvate + Phosphate  (cytosol)
   Genes: k141_36_62

8. Glucose-1-phosphatase (G1PP), EC 3.1.3.10
   D-Glucose 1-phosphate + H2O → D-Glucose + Phosphate  (cytosol)
   Genes: k141_34_20

9. Aldose 1-epimerase (glucose) (GALM1)
   D-Glucose (glc__bD_c) ⇌ D-Glucose (glc__D_c)  (cytosol)
   Genes: k141_48_22

10. Hexokinase (D-glucose:ATP) (HEX1), EC 2.7.1.1, 2.7.1.2
   ATP + D-Glucose → ADP + D-Glucose 6-phosphate + H+  (cytosol)
   Genes: k141_44_117 or k141_75_3

11. Glucose-6-phosphate phosphatase (G6PP), EC 3.1.3.58, 3.1.3.9
   D-Glucose 6-phosphate + H2O → D-Glucose + Phosphate  (cytosol)
   Genes: k141_34_20

12. Glucose-6-phosphate isomerase (PGI), EC 5.3.1.9
   D-Glucose 6-phosphate ⇌ D-Fructose 6-phosphate  (cytosol)
   Genes: k141_2_188

13. Fructose 6-phosphate aldolase (F6PA), EC 4.1.2
   D-Fructose 6-phosphate ⇌ Dihydroxyacetone + Glyceraldehyde 3-phosphate  (cytosol)
   Genes: k141_46_1

14. Fructose-bisphosphate aldolase (FBA), EC 4.1.2.13
   D-Fructose 1,6-bisphosphate ⇌ Dihydroxyacetone phosphate + Glyceraldehyde 3-phosphate  (cytosol)
   Genes: k141_44_292 or k141_57_135

15. Triose-phosphate isomerase (TPI), EC 5.3.1.1
   Dihydroxyacetone phosphate ⇌ Glyceraldehyde 3-phosphate  (cytosol)
   Genes: k141_31_60 or k141_62_159

16. Glyceraldehyde-3-phosphate dehydrogenase (GAPD), EC 1.2.1.12, 1.2.1.59
   Glyceraldehyde 3-phosphate + NAD+ + Phosphate ⇌ 3-Phospho-D-glyceroyl phosphate + H+ + NADH  (cytosol)
   Genes: k141_22_29

17. Phosphoglycerate kinase (PGK), EC 2.7.2.3
   3-Phospho-D-glycerate + ATP ⇌ 3-Phospho-D-glyceroyl phosphate + ADP  (cytosol)
   Genes: k141_31_60

18. Glucose 6 phosphate isomerase (G6PI3), EC 5.3.1.9
   Beta D glucose 6 phosphate ⇌ D-Fructose 6-phosphate  (cytosol)
   Genes: k141_2_188

19. Phosphofructokinase (PFK), EC 2.7.1.11
   ATP + D-Fructose 6-phosphate → ADP + D-Fructose 1,6-bisphosphate + H+  (cytosol)
   Genes: k141_2_85 or k141_74_131 or (k141_2_85 and k141_74_131)

20. Fructose-bisphosphatase (FBP), EC 3.1.3.11
   D-Fructose 1,6-bisphosphate + H2O → D-Fructose 6-phosphate + Phosphate  (cytosol)
   Genes: k141_11_34

21. Glucose-6-phosphateisomerase,glycosome (PGI1c)
   Alpha-D-glucose 6 phosphate ⇌ D-Fructose 6-phosphate  (cytosol)
   Genes: k141_2_188

22. Phosphofructokinase (ppi-dependent (PFK_ppi), EC 2.7.1.90
   D-Fructose 1,6-bisphosphate + H+ + Phosphate → D-Fructose 6-phosphate + Diphosphate  (cytosol)
   Genes: k141_74_131

23. Glucose-1-phosphatase (G1PPpp), EC 3.1.3.10
   D-Glucose 1-phosphate + H2O → D-Glucose + Phosphate  (periplasm)
   Genes: k141_45_29

24. Glycine-cleavage complex (GCCc), EC 1.8.1.4
   Dihydrolipolprotein H2S2X + NAD+ → H+ + Lipoylprotein S2X + NADH  (cytosol)
   Genes: k141_23_1 or k141_57_81 or (k141_23_1 and k141_57_81) or (k141_30_61 and k141_44_341 and k141_57_81)

25. Phosphoenolpyruvate carboxykinase (GTP) (PEPCK_re), EC 4.1.1.32
   GTP + Oxaloacetate → CO2 + GDP + Phosphoenolpyruvate  (cytosol)
   Genes: k141_44_153

26. Phosphoglucomutase (PGCM), EC 5.4.2.2, 5.4.2.5
   D-Glucose 1-phosphate ⇌ Alpha-D-glucose 6 phosphate  (cytosol)
   Genes: k141_57_65

27. Phosphoglycerate mutase (PGM), EC 5.4.2.1, 5.4.2.11, 5.4.2.12
   D-Glycerate 2-phosphate ⇌ 3-Phospho-D-glycerate  (cytosol)
   Genes: k141_34_61 or k141_57_137

28. 1,4-alpha-glucan branching enzyme (glycogen -> bglycogen) (GLBRAN2), EC 2.4.1.18
   Glycogen C6H10O5 → Branching glycogen  (cytosol)
   Genes: k141_58_12 or k141_74_30

29. Glycogen debranching enzyme (bglycogen -> glycogen) (GLDBRAN2), EC 2.4.1.18
   Branching glycogen → Glycogen C6H10O5  (cytosol)
   Genes: k141_62_187

Genes: k141_2_54, k141_30_39, k141_46_1, k141_44_292, k141_57_135, k141_11_34, k141_34_20, k141_45_29, k141_2_188, k141_48_22, k141_22_29, k141_23_1, k141_57_81, k141_30_61, k141_44_341, k141_58_12, k141_74_30, k141_62_187, k141_44_117, k141_75_3, k141_30_60, k141_44_153, k141_2_85, k141_74_131, k141_57_65, k141_31_60, k141_34_61, k141_57_137, k141_11_28, k141_57_97, k141_57_98, k141_57_99, k141_36_62, k141_11_57, k141_24_8, k141_62_159